bin35.mdl (vicru93/Community-scale-metabolic-modelling-in-AD): Pyrimidine metabolism
Organism: an organism or community that the file does not name
34 reactions and 51 genes.
The model file names no subsystems; reactions are grouped by the subsystem or pathway that their identifiers have in BiGG, VMH, KEGG or MetaCyc, so a group may be only a fragment of its pathway.

- ATP + CMP + H+ <-> ADP + CDP in the cytosol. ATP:CMP phosphotransferase (EC 2.7.4.25, 2.7.4.14), encoded by bin35_IDBA_re-assembly_contigs.fa_assembly.RAST.CDS.2017_mRNA and bin35_IDBA_re-assembly_contigs.fa_assembly.RAST.CDS.2017.
- ATP + CDP <-> ADP + CTP in the cytosol. ATP:CDP phosphotransferase (EC 2.7.4.6), encoded by bin35_IDBA_re-assembly_contigs.fa_assembly.RAST.CDS.760_mRNA and bin35_IDBA_re-assembly_contigs.fa_assembly.RAST.CDS.760.
- CTP + trdrd -> H2O + dCTP + trdox in the cytosol. 2'-Deoxyuridine 5'-triphosphate:oxydized-thioredoxin 2'-oxidoreductase (EC 1.17.4.2), encoded by bin35_IDBA_re-assembly_contigs.fa_assembly.RAST.CDS.1401 and bin35_IDBA_re-assembly_contigs.fa_assembly.RAST.CDS.1401_mRNA.
- ATP + dCDP <-> ADP + dCTP in the cytosol. ATP:dCDP phosphotransferase (EC 2.7.4.6), encoded by bin35_IDBA_re-assembly_contigs.fa_assembly.RAST.CDS.760_mRNA and bin35_IDBA_re-assembly_contigs.fa_assembly.RAST.CDS.760.
- H2O + H+ + dCTP -> NH3 + dUTP in the cytosol. dCTP aminohydrolase (EC 3.5.4.13), encoded by bin35_IDBA_re-assembly_contigs.fa_assembly.RAST.CDS.745_mRNA and bin35_IDBA_re-assembly_contigs.fa_assembly.RAST.CDS.745.
- ATP + dUDP <-> ADP + dUTP in the cytosol. ATP:dUDP phosphotransferase (EC 2.7.4.6), encoded by bin35_IDBA_re-assembly_contigs.fa_assembly.RAST.CDS.760_mRNA and bin35_IDBA_re-assembly_contigs.fa_assembly.RAST.CDS.760.
- NADPH + H+ + trdox <-> NADP + trdrd in the cytosol. NADPH:oxidized-thioredoxin oxidoreductase (EC 1.6.4.5, 1.8.1.9), encoded by bin35_IDBA_re-assembly_contigs.fa_assembly.RAST.CDS.1637 and bin35_IDBA_re-assembly_contigs.fa_assembly.RAST.CDS.1637_mRNA.
- UTP + trdrd -> H2O + dUTP + trdox in the cytosol. 2'-Deoxyuridine 5'-triphosphate:oxydized-thioredoxin 2'-oxidoreductase (EC 1.17.4.2), encoded by bin35_IDBA_re-assembly_contigs.fa_assembly.RAST.CDS.1401 and bin35_IDBA_re-assembly_contigs.fa_assembly.RAST.CDS.1401_mRNA.
- H2O + CTP + H+ -> NH3 + UTP in the cytosol. CTP aminohydrolase (EC 3.5.4.13), encoded by bin35_IDBA_re-assembly_contigs.fa_assembly.RAST.CDS.745_mRNA and bin35_IDBA_re-assembly_contigs.fa_assembly.RAST.CDS.745.
- H2O + UTP -> PPi + 2 H+ + UMP in the cytosol. Uridine triphosphate pyrophosphohydrolase (EC 3.6.1.8, 3.6.1.19), encoded by bin35_IDBA_re-assembly_contigs.fa_assembly.RAST.CDS.3616_mRNA and bin35_IDBA_re-assembly_contigs.fa_assembly.RAST.CDS.3616.
- H2O + UMP -> Phosphate + Uridine in the cytosol. Uridine 5'-monophosphate phosphohydrolase (EC 3.1.3.5), encoded by bin35_IDBA_re-assembly_contigs.fa_assembly.RAST.CDS.2535 and bin35_IDBA_re-assembly_contigs.fa_assembly.RAST.CDS.2535_mRNA and bin35_IDBA_re-assembly_contigs.fa_assembly.RAST.CDS.650 and bin35_IDBA_re-assembly_contigs.fa_assembly.RAST.CDS.650_mRNA.
- ATP + H+ + UMP <-> ADP + UDP in the cytosol. ATP:UMP phosphotransferase (EC 2.7.4.4, 2.7.4.14, 2.7.4.22), encoded by bin35_IDBA_re-assembly_contigs.fa_assembly.RAST.CDS.1234.
- H2O + ATP + L-Glutamine + UTP -> ADP + Phosphate + L-Glutamate + CTP + 2 H+ in the cytosol. UTP:L-glutamine amido-ligase (ADP-forming) (EC 6.3.4.2), encoded by bin35_IDBA_re-assembly_contigs.fa_assembly.RAST.CDS.3486 and bin35_IDBA_re-assembly_contigs.fa_assembly.RAST.CDS.3486_mRNA.
- H2O + CTP -> PPi + CMP + 2 H+ in the cytosol. CTP diphosphohydrolase (diphosphate-forming) (EC 3.6.1.-, 3.6.1.65, 3.6.1.8), encoded by bin35_IDBA_re-assembly_contigs.fa_assembly.RAST.CDS.3616_mRNA and bin35_IDBA_re-assembly_contigs.fa_assembly.RAST.CDS.3616.
- ATP + NH3 + UTP -> ADP + Phosphate + CTP + 2 H+ in the cytosol. UTP:ammonia ligase(ADP-forming) (EC 6.3.4.2), encoded by bin35_IDBA_re-assembly_contigs.fa_assembly.RAST.CDS.3486 and bin35_IDBA_re-assembly_contigs.fa_assembly.RAST.CDS.3486_mRNA.
- ATP + UDP <-> ADP + UTP in the cytosol. ATP:UDP phosphotransferase (EC 2.7.4.6), encoded by bin35_IDBA_re-assembly_contigs.fa_assembly.RAST.CDS.760_mRNA and bin35_IDBA_re-assembly_contigs.fa_assembly.RAST.CDS.760.
- ATP + 2'-Deoxy-5-hydroxymethylcytidine-5'-diphosphate -> ADP + 2'-Deoxy-5-hydroxymethylcytidine-5'-triphosphate in the cytosol. ATP:2'-deoxy-5-hydroxymethylcytidine-5'-diphosphate phosphotransferase (EC 2.7.4.6), encoded by bin35_IDBA_re-assembly_contigs.fa_assembly.RAST.CDS.760_mRNA and bin35_IDBA_re-assembly_contigs.fa_assembly.RAST.CDS.760.
- ATP + H+ + dCMP <-> ADP + dCDP in the cytosol. ATP:dCMP phosphotransferase (EC 2.7.4.25, 2.7.4.14), encoded by bin35_IDBA_re-assembly_contigs.fa_assembly.RAST.CDS.2017_mRNA and bin35_IDBA_re-assembly_contigs.fa_assembly.RAST.CDS.2017.
- H2O + dCMP -> Phosphate + Deoxycytidine in the cytosol. 2'-Deoxycytidine 5'-monophosphate phosphohydrolase (EC 3.1.3.-, 3.1.3.5), encoded by bin35_IDBA_re-assembly_contigs.fa_assembly.RAST.CDS.2535 and bin35_IDBA_re-assembly_contigs.fa_assembly.RAST.CDS.2535_mRNA and bin35_IDBA_re-assembly_contigs.fa_assembly.RAST.CDS.650 and bin35_IDBA_re-assembly_contigs.fa_assembly.RAST.CDS.650_mRNA.
- H2O + S-Dihydroorotate <-> H+ + N-Carbamoyl-L-aspartate in the cytosol. (S)-Dihydroorotate amidohydrolase (EC 3.5.2.3), encoded by bin35_IDBA_re-assembly_contigs.fa_assembly.RAST.CDS.1940_mRNA and bin35_IDBA_re-assembly_contigs.fa_assembly.RAST.CDS.1940.
- H2O + CMP -> Phosphate + Cytidine in the cytosol. Cytidine-5'-monophosphate phosphohydrolase (EC 3.1.3.91, 3.1.3.5), encoded by bin35_IDBA_re-assembly_contigs.fa_assembly.RAST.CDS.2535 and bin35_IDBA_re-assembly_contigs.fa_assembly.RAST.CDS.2535_mRNA and bin35_IDBA_re-assembly_contigs.fa_assembly.RAST.CDS.650 and bin35_IDBA_re-assembly_contigs.fa_assembly.RAST.CDS.650_mRNA.
- H2O + UppppU -> UTP + H+ + UMP in the cytosol. P1,P4-bis(5'-uridyl)-tetraphosphate uridylohydrolase (EC 3.6.1.17), encoded by bin35_IDBA_re-assembly_contigs.fa_assembly.RAST.CDS.193 and bin35_IDBA_re-assembly_contigs.fa_assembly.RAST.CDS.193_mRNA.
- H2O + 2 ATP + L-Glutamine + H2CO3 -> 2 ADP + Phosphate + L-Glutamate + 2 H+ + Carbamoylphosphate in the cytosol. hydrogen-carbonate:L-glutamine amido-ligase (ADP-forming, carbamate-phosphorylating) (EC 6.3.5.5), encoded by bin35_IDBA_re-assembly_contigs.fa_assembly.RAST.CDS.2311_mRNA and bin35_IDBA_re-assembly_contigs.fa_assembly.RAST.CDS.2310 and bin35_IDBA_re-assembly_contigs.fa_assembly.RAST.CDS.2310_mRNA and bin35_IDBA_re-assembly_contigs.fa_assembly.RAST.CDS.2311.
- L-Aspartate + Carbamoylphosphate -> Phosphate + H+ + N-Carbamoyl-L-aspartate in the cytosol. Carbamoyl-phosphate:L-aspartate carbamoyltransferase (EC 2.1.3.2), encoded by (bin35_IDBA_re-assembly_contigs.fa_assembly.RAST.CDS.3451 and bin35_IDBA_re-assembly_contigs.fa_assembly.RAST.CDS.3451_mRNA) or (bin35_IDBA_re-assembly_contigs.fa_assembly.RAST.CDS.3452 and bin35_IDBA_re-assembly_contigs.fa_assembly.RAST.CDS.3452_mRNA).
- NAD + S-Dihydroorotate <-> NADH + H+ + Orotate in the cytosol. (S)-dihydroorotate:NAD+ oxidoreductase (EC 1.3.3.2, 1.3.1.14), encoded by (bin35_IDBA_re-assembly_contigs.fa_assembly.RAST.CDS.349_mRNA and bin35_IDBA_re-assembly_contigs.fa_assembly.RAST.CDS.349) or (bin35_IDBA_re-assembly_contigs.fa_assembly.RAST.CDS.2757_mRNA and bin35_IDBA_re-assembly_contigs.fa_assembly.RAST.CDS.350_mRNA and bin35_IDBA_re-assembly_contigs.fa_assembly.RAST.CDS.2757 and bin35_IDBA_re-assembly_contigs.fa_assembly.RAST.CDS.350).
- PRPP + Orotate -> PPi + H+ + Orotidylic acid in the cytosol. Orotidine-5'-phosphate:diphosphate phospho-alpha-D-ribosyl-transferase (EC 2.4.2.10), encoded by bin35_IDBA_re-assembly_contigs.fa_assembly.RAST.CDS.789 and bin35_IDBA_re-assembly_contigs.fa_assembly.RAST.CDS.789_mRNA and bin35_IDBA_re-assembly_contigs.fa_assembly.RAST.CDS.2612_mRNA and bin35_IDBA_re-assembly_contigs.fa_assembly.RAST.CDS.2612.
- H+ + Orotidylic acid -> CO2 + UMP in the cytosol. orotidine-5'-phosphate carboxy-lyase (UMP-forming) (EC 4.1.1.23), encoded by bin35_IDBA_re-assembly_contigs.fa_assembly.RAST.CDS.3136 and bin35_IDBA_re-assembly_contigs.fa_assembly.RAST.CDS.3136_mRNA.
- ATP + H+ + dUMP <-> ADP + dUDP in the cytosol. ATP:dUMP phosphotransferase (EC 2.7.4.9, 2.7.4.4), encoded by bin35_IDBA_re-assembly_contigs.fa_assembly.RAST.CDS.2133_mRNA and bin35_IDBA_re-assembly_contigs.fa_assembly.RAST.CDS.2133.
- H2O + dUMP -> Phosphate + Deoxyuridine in the cytosol. 2'-Deoxyuridine 5'-monophosphate phosphohydrolase (EC 3.1.3.5), encoded by bin35_IDBA_re-assembly_contigs.fa_assembly.RAST.CDS.2535 and bin35_IDBA_re-assembly_contigs.fa_assembly.RAST.CDS.2535_mRNA and bin35_IDBA_re-assembly_contigs.fa_assembly.RAST.CDS.650 and bin35_IDBA_re-assembly_contigs.fa_assembly.RAST.CDS.650_mRNA.
- 5-10-Methylenetetrahydrofolate + dUMP -> dTMP + Dihydrofolate in the cytosol. 5,10-Methylenetetrahydrofolate:dUMP C-methyltransferase (EC 2.1.1.45), encoded by bin35_IDBA_re-assembly_contigs.fa_assembly.RAST.CDS.2058 and bin35_IDBA_re-assembly_contigs.fa_assembly.RAST.CDS.1135 and bin35_IDBA_re-assembly_contigs.fa_assembly.RAST.CDS.2058_mRNA and bin35_IDBA_re-assembly_contigs.fa_assembly.RAST.CDS.1135_mRNA.
- H2O + dTMP -> Phosphate + Thymidine in the cytosol. Thymidylate 5'-phosphohydrolase (EC 3.1.3.35, 3.1.3.5), encoded by bin35_IDBA_re-assembly_contigs.fa_assembly.RAST.CDS.2535 and bin35_IDBA_re-assembly_contigs.fa_assembly.RAST.CDS.2535_mRNA and bin35_IDBA_re-assembly_contigs.fa_assembly.RAST.CDS.650 and bin35_IDBA_re-assembly_contigs.fa_assembly.RAST.CDS.650_mRNA.
- ATP + H+ + dTMP <-> ADP + dTDP in the cytosol. ATP:dTMP phosphotransferase (EC 2.7.4.9, 2.7.4.13, 2.7.4.12), encoded by bin35_IDBA_re-assembly_contigs.fa_assembly.RAST.CDS.2133_mRNA and bin35_IDBA_re-assembly_contigs.fa_assembly.RAST.CDS.2133.
- ATP + dTDP <-> ADP + TTP in the cytosol. ATP:dTDP phosphotransferase (EC 2.7.4.6), encoded by bin35_IDBA_re-assembly_contigs.fa_assembly.RAST.CDS.760_mRNA and bin35_IDBA_re-assembly_contigs.fa_assembly.RAST.CDS.760.
- NADPH + H+ + 5-10-Methylenetetrahydrofolate + dUMP <-> NADP + Tetrahydrofolate + dTMP in the cytosol. RXN-8850 (EC 2.1.1.148), encoded by bin35_IDBA_re-assembly_contigs.fa_assembly.RAST.CDS.746 and bin35_IDBA_re-assembly_contigs.fa_assembly.RAST.CDS.746_mRNA.